# Pantothenate and CoA biosynthesis - Rhodococcus sp. M8-33
KEGG pathway rhoq00770
Organism: Rhodococcus sp. M8-33 (Prokaryotes > Bacteria > Actinomycetota > Rhodococcus)
Genes are placed on KEGG's reference pathway by orthology. The organism may not use every step.
Only part of this genome's gene assignments is listed here.
Class: Metabolism > Metabolism of cofactors and vitamins

## Coenzyme A biosynthesis, pantothenate => CoA (module M00120, complete in this genome)
(1) Pantothenate => D-4'-Phosphopantothenate. ATP + Pantothenate <=> ADP + D-4'-Phosphopantothenate (R03018, EC 2.7.1.33). Catalysed by type I pantothenate kinase: coaA (QWW98_25640).
(2) D-4'-Phosphopantothenate => (R)-4'-Phosphopantothenoyl-L-cysteine. Reaction R04230 or R04231.
(3) (R)-4'-Phosphopantothenoyl-L-cysteine => Pantetheine 4'-phosphate. Reaction R03269.
(4) Pantetheine 4'-phosphate <=> Dephospho-CoA. ATP + Pantetheine 4'-phosphate <=> Diphosphate + Dephospho-CoA (R03035, EC 2.7.7.3). Catalysed by pantetheine-phosphate adenylyltransferase: coaD (QWW98_00915).
(5) Dephospho-CoA => CoA. ATP + Dephospho-CoA <=> ADP + CoA (R00130, EC 2.7.1.24). Catalysed by dephospho-CoA kinase: coaE (QWW98_04305).

## Pantothenate biosynthesis, 2-oxoisovalerate/spermine => pantothenate (module M00913, partly present)
(1) 3-Methyl-2-oxobutanoic acid => 2-Dehydropantoate. 5,10-Methylenetetrahydrofolate + 3-Methyl-2-oxobutanoic acid + H2O <=> Tetrahydrofolate + 2-Dehydropantoate (R01226, EC 2.1.2.11). Catalysed by 3-methyl-2-oxobutanoate hydroxymethyltransferase: panB (QWW98_05450).
(2) 2-Dehydropantoate <=> (R)-Pantoate. Reaction R02472.
(3) New starting compound: Spermine => 3-Aminopropanal. Reaction R09076.
(4) 3-Aminopropanal => beta-Alanine. 3-Aminopropanal + NAD+ + H2O <=> beta-Alanine + NADH + H+ (R00904, EC 1.2.1.3). Catalysed by aldehyde dehydrogenase (NAD+): QWW98_12640, QWW98_15055, QWW98_22920, QWW98_23035, QWW98_27640.
(5) (R)-Pantoate + beta-Alanine => Pantothenate. ATP + (R)-Pantoate + beta-Alanine <=> AMP + Diphosphate + Pantothenate (R02473, EC 6.3.2.1). Catalysed by pantoate--beta-alanine ligase: panC (QWW98_20850).

## Further reactions
* CoA + Apo-[acyl-carrier protein] => Acyl-carrier protein + Adenosine 3',5'-bisphosphate. CoA + Apo-[acyl-carrier protein] <=> Adenosine 3',5'-bisphosphate + Acyl-carrier protein (R01625, EC 2.7.8.7). Catalysed by enterobactin synthetase component D / holo-[acyl-carrier protein] synthase: QWW98_01430.
* Pyruvate => (S)-2-Acetolactate. (S)-2-Acetolactate + CO2 <=> 2 Pyruvate (R00226, EC 2.2.1.6). Catalysed by acetolactate synthase I/III small subunit: ilvN (QWW98_06105).
* (S)-2-Acetolactate => (R)-2,3-Dihydroxy-3-methylbutanoate. (R)-2,3-Dihydroxy-3-methylbutanoate + NADP+ <=> (S)-2-Acetolactate + NADPH + H+ (R04439, EC 1.1.1.86). Catalysed by ketol-acid reductoisomerase: ilvC (QWW98_06100).
* (R)-2,3-Dihydroxy-3-methylbutanoate => 3-Methyl-2-oxobutanoic acid. (R)-2,3-Dihydroxy-3-methylbutanoate <=> 3-Methyl-2-oxobutanoic acid + H2O (R04441, EC 4.2.1.9). Catalysed by dihydroxy-acid dehydratase: ilvD (QWW98_06120), ilvD (QWW98_13495).
* Pantetheine => Pantetheine 4'-phosphate. ATP + Pantetheine <=> ADP + Pantetheine 4'-phosphate (R02971, EC 2.7.1.33). Catalysed by type I pantothenate kinase: coaA.
* N-((R)-Pantothenoyl)-L-cysteine => (R)-4'-Phosphopantothenoyl-L-cysteine. ATP + N-((R)-Pantothenoyl)-L-cysteine <=> ADP + (R)-4'-Phosphopantothenoyl-L-cysteine (R04391, EC 2.7.1.33). Catalysed by type I pantothenate kinase: coaA.

## Modules complete in this genome
* Valine/isoleucine biosynthesis, pyruvate => valine / 2-oxobutanoate => isoleucine (M00019)
* Coenzyme A biosynthesis, pantothenate => CoA (M00120)
